Fructose and mannose metabolism in Prevotella dentalis DSM 3688
Subsystem of KBase model GCF_000242335.1, a genome-scale metabolic model of Prevotella dentalis DSM 3688. It holds 8 reactions and 10 genes.
The model file names no subsystems; reactions are grouped by the subsystem or pathway that their identifiers have in BiGG, VMH, KEGG or MetaCyc, so a group may be only a fragment of its pathway.

1. D-Fructose 1-phosphate D-glyceraldehyde-3-phosphate-lyase, EC 4.1.2.13
   D-fructose-1-phosphate <-> Glycerone-phosphate + D-Glyceraldehyde  (cytosol)
   Genes: PREDE_RS01390

2. L-Rhamnulose-1-phosphate lactaldehyde-lyase, EC 4.1.2.19
   L-Rhamnulose 1-phosphate <-> Glycerone-phosphate + L-Lactaldehyde  (cytosol)
   Genes: PREDE_RS04795

3. GDP-L-fucose:NADP+ 4-oxidoreductase (3,5-epimerizing), EC 1.1.1.271
   NADP + GDP-L-fucose <-> NADPH + H+ + GDP-4-dehydro-D-rhamnose  (cytosol)
   Genes: PREDE_RS10450

4. L-Rhamnose ketol-isomerase, EC 5.3.1.14
   L-Rhamnose <-> L-Rhamnulose  (cytosol)
   Genes: PREDE_RS04830

5. ATP:L-rhamnulose 1-phosphotransferase, EC 2.7.1.5
   ATP + L-Rhamnulose <-> ADP + H+ + L-Rhamnulose 1-phosphate  (cytosol)
   Genes: PREDE_RS04835

6. D-Mannose 6-phosphate 1,6-phosphomutase, EC 5.4.2.8
   D-mannose-6-phosphate <-> D-Mannose1-phosphate  (cytosol)
   Genes: PREDE_RS02380

7. GDP:D-mannose-1-phosphate guanylyltransferase, EC 2.7.7.22
   GDP + D-Mannose1-phosphate <-> Phosphate + GDP-mannose  (cytosol)
   Genes: PREDE_RS06040 and PREDE_RS08485 and PREDE_RS08180

8. GDP-mannose 4,6-hydro-lyase (GDP-4-dehydro-6-deoxy-D-mannose-forming), EC 4.2.1.47
   GDP-mannose -> H2O + GDP-4-dehydro-D-rhamnose  (cytosol)
   Genes: PREDE_RS10455

Genes: PREDE_RS10455, PREDE_RS04835, PREDE_RS01390, PREDE_RS06040, PREDE_RS08485, PREDE_RS08180, PREDE_RS10450, PREDE_RS04830, PREDE_RS04795, PREDE_RS02380